Transport, Outer Membrane in Leuconostoc mesenteroides subsp mesenteroides ATCC 8293
Subsystem of EMBL GEMs Leuconostoc mesenteroides subsp mesenteroides ATCC 8293, a genome-scale metabolic model of Leuconostoc mesenteroides subsp mesenteroides ATCC 8293. It holds 6 reactions and 1 gene.
The model file names no subsystems; reactions are grouped by the subsystem or pathway that their identifiers have in BiGG, VMH, KEGG or MetaCyc, so a group may be only a fragment of its pathway.

reaction | equation | compartment | EC | gene rule | PMID
Ketogluconate transport via diffusion  extracellular to periplasm | 2-Dehydro-D-gluconate [extracellular space] <-> 2-Dehydro-D-gluconate [periplasm] | several | - | - | -
3,4DHBZt2 | 3,4-Dihydroxybenzoate [extracellular space] <-> 3,4-Dihydroxybenzoate [periplasm] | several | - | - | -
3OXOADPt LPAREN ex RPAREN | 3-Oxoadipate [extracellular space] <-> 3-Oxoadipate [periplasm] | several | - | - | -
Catechol transport via diffusion  extracellular to periplasm | Catechol [extracellular space] <-> Catechol [periplasm] | several | - | - | -
Fe-enterobactin transport via ton system (extracellular) | Fe-enterobactin [extracellular space] + H+ [periplasm] -> H+ [cytosol] + Fe-enterobactin [periplasm] | several | - | - | -
4-hydroxyphenylacetate transport via diffusion (extracellular to periplasm) | 4-Hydroxyphenylacetate [extracellular space] <-> 4-Hydroxyphenylacetate [periplasm] | several | - | WP_011679922.1 | -